Model Exported from COBRA Toolbox (hongzhonglu/yeast_GEM_multi_omics_analysis): Transport [c, m]
Organism: Saccharomyces cerevisiae S288C
105 reactions and 22 genes.

1. 2-oxoadipate and 2-oxoglutarate transport
   2-oxoadipic acid (s_0177) + 2-oxoglutarate (s_0180) <-> 2-oxoadipic acid (s_0176) + 2-oxoglutarate (s_0182)  (cytoplasm)
   Genes: ODC2 or ODC1

2. AKG transporter, mitochonrial
   2-oxoglutarate (s_0180) + citrate (s_0524) <-> 2-oxoglutarate (s_0182) + citrate (s_0522)  (cytoplasm)
   Genes: YHM2

3. citrate transport
   (S)-malate (s_0068) + citrate (s_0522) <-> (S)-malate (s_0066) + citrate (s_0524)  (cytoplasm)
   Genes: CTP1

4. malate transport
   (S)-malate (s_0066) + phosphate (s_1326) -> (S)-malate (s_0068) + phosphate (s_1322)  (cytoplasm)
   Genes: DIC1

5. citrate transport
   citrate (s_0522) + phosphoenolpyruvate (s_1361) <-> citrate (s_0524) + phosphoenolpyruvate (s_1360)  (cytoplasm)
   Genes: CTP1

6. 3-hexaprenyl-4,5-dihydroxybenzoate transport
   3-hexaprenyl-4,5-dihydroxybenzoic acid (s_0212) <-> 3-hexaprenyl-4,5-dihydroxybenzoic acid (s_0213)  (cytoplasm)

7. ADP/ATP transporter
   ADP (s_0394) + ATP (s_0437) <-> ADP (s_0397) + ATP (s_0434)  (cytoplasm)
   Genes: PET9 or AAC3 or AAC1

8. coenzyme A transport
   CoA (s_0529) -> CoA (s_0532)  (cytoplasm)
   Genes: LEU5

9. D-lactate transport
   (R)-lactate (s_0025) + H+ (s_0794) -> (R)-lactate (s_0027) + H+ (s_0799)  (cytoplasm)

10. D-lactate/pyruvate antiport
   (R)-lactate (s_0025) + pyruvate (s_1401) <-> (R)-lactate (s_0027) + pyruvate (s_1399)  (cytoplasm)

11. iron (II) transport
   iron(2+) (s_0924) -> iron(2+) (s_0926)  (cytoplasm)
   Genes: MRS3 or MRS4

12. isopentenyl diphosphate transport
   isopentenyl diphosphate (s_0943) <-> isopentenyl diphosphate (s_0945)  (cytoplasm)

13. L-glutamate transport
   L-glutamate (s_0991) -> L-glutamate (s_0993)  (cytoplasm)
   Genes: AGC1

14. ornithine transport
   H+ (s_0794) + ornithine (s_1268) -> H+ (s_0799) + ornithine (s_1266)  (cytoplasm)
   Genes: ORT1

15. pentaprenyl diphosphate transport
   pentaprenyl diphosphate (s_1311) <-> pentaprenyl diphosphate (s_1313)  (cytoplasm)

16. phosphate transport
   H+ (s_0794) + phosphate (s_1322) -> H+ (s_0799) + phosphate (s_1326)  (cytoplasm)
   Genes: PIC2 or MIR1

17. succinate transport
   phosphate (s_1326) + succinate (s_1458) -> phosphate (s_1322) + succinate (s_1460)  (cytoplasm)
   Genes: DIC1

18. succinate-fumarate transport
   fumarate (s_0727) + succinate (s_1458) -> fumarate (s_0725) + succinate (s_1460)  (cytoplasm)
   Genes: SFC1

19. 2-dehydro-3-deoxy-D-arabino-heptonate7-phohsphate transport
   7-phospho-2-dehydro-3-deoxy-D-arabino-heptonic acid (s_0349) <-> 7-phospho-2-dehydro-3-deoxy-D-arabino-heptonic acid (s_0350)  (cytoplasm)

20. 2-dehydropantoate transport
   2-dehydropantoate (s_0149) <-> 2-dehydropantoate (s_0150)  (cytoplasm)

21. 2-isopropylmalate transport
   2-isopropylmalate (s_0162) <-> 2-isopropylmalate (s_0164)  (cytoplasm)
   Genes: OAC1

22. 2-methyl-1-butanol transport
   2-methylbutanol (s_0169) <-> 2-methylbutanol (s_0171)  (cytoplasm)

23. 2-methylbutanal transport
   2-methylbutanal (s_0166) <-> 2-methylbutanal (s_0168)  (cytoplasm)

24. 2-methylpropanal transport
   isobutyraldehyde (s_0937) <-> isobutyraldehyde (s_0939)  (cytoplasm)

25. 2-oxobutanoate transporter
   2-oxobutanoate (s_0178) <-> 2-oxobutanoate (s_0179)  (cytoplasm)
   Genes: AQR1 or JEN1

26. 2-phenylethanol transport
   2-phenylethanol (s_0187) <-> 2-phenylethanol (s_0185)  (cytoplasm)

27. 3-carboxy-4-methyl-2-oxopentanoate transport
   (2S)-2-isopropyl-3-oxosuccinate (s_0010) <-> (2S)-2-isopropyl-3-oxosuccinate (s_0011)  (cytoplasm)

28. 3-methyl-2-oxopentanoate transport
   (S)-3-methyl-2-oxopentanoate (s_0056) <-> (S)-3-methyl-2-oxopentanoate (s_0060)  (cytoplasm)

29. 3-methylbutanal transport
   3-methylbutanal (s_0234) <-> 3-methylbutanal (s_0236)  (cytoplasm)
   Note: MetaNetX ID curated (PR #220)

30. 3-octaprenyl-4-hydroxybenzoate transport
   3-hexaprenyl-4-hydroxybenzoic acid (s_0215) <-> 3-hexaprenyl-4-hydroxybenzoic acid (s_0216)  (cytoplasm)

31. 4-aminobenzoate transport
   4-aminobenzoate (s_0271) <-> 4-aminobenzoate (s_0273)  (cytoplasm)

32. 4-aminobutanal transport
   4-aminobutanal (s_0274) <-> 4-aminobutanal (s_0275)  (cytoplasm)

33. 4-aminobutyrate transport
   gamma-aminobutyrate (s_0734) <-> gamma-aminobutyrate (s_0738)  (cytoplasm)

34. 4-hydroxy-2-oxoglutarate transport
   4-hydroxy-2-oxoglutarate (s_0282) <-> 4-hydroxy-2-oxoglutarate (s_0283)  (cytoplasm)

35. 4-hydroxybenzoate transport
   4-hydroxybenzoate (s_0286) <-> 4-hydroxybenzoate (s_0287)  (cytoplasm)

36. 5-aminolevulinate transport
   5-aminolevulinate (s_0315) <-> 5-aminolevulinate (s_0317)  (cytoplasm)

37. acetaldehyde transport
   acetaldehyde (s_0361) <-> acetaldehyde (s_0359)  (cytoplasm)

38. adenine transport
   adenine (s_0383) <-> adenine (s_0385)  (cytoplasm)

39. adenosine 3',5'-bisphosphate transport
   adenosine 3',5'-bismonophosphate (s_0390) <-> adenosine 3',5'-bismonophosphate (s_0392)  (cytoplasm)
   Genes: MRX21

40. asparagine transport
   L-asparagine (s_0969) -> L-asparagine (s_0971)  (cytoplasm)
   Genes: GNP1

41. CO2 transport
   CO2 (s_0456) <-> CO2 (s_0460)  (cytoplasm)

42. D-erythrose 4-phosphate transport
   D-erythrose 4-phosphate (s_0551) <-> D-erythrose 4-phosphate (s_0552)  (cytoplasm)

43. dhnpt transport
   7,8-dihydroneopterin (s_0343) <-> 7,8-dihydroneopterin (s_0344)  (cytoplasm)

44. dihydrofolate transport
   dihydrofolic acid (s_0625) <-> dihydrofolic acid (s_0626)  (cytoplasm)

45. dihydropteroate transport
   7,8-dihydropteroate (s_0347) <-> 7,8-dihydropteroate (s_0348)  (cytoplasm)
   Note: MetaNetX ID curated (PR #220)

46. dihydroxyacetone phosphate transport
   dihydroxyacetone phosphate (s_0632) <-> dihydroxyacetone phosphate (s_0629)  (cytoplasm)

47. ethanol transport, mitochondrial
   ethanol (s_0680) <-> ethanol (s_0682)  (cytoplasm)

48. farnesyl diphosphate transport
   farnesyl diphosphate (s_0190) <-> farnesyl diphosphate (s_0191)  (cytoplasm)

49. formate transport
   formate (s_0724) -> formate (s_0722)  (cytoplasm)

50. glycerol-3-phosphate shuttle
   glycerol 3-phosphate (s_0767) <-> glycerol 3-phosphate (s_0770)  (cytoplasm)

51. glycine transport
   L-glycine (s_1003) <-> L-glycine (s_1005)  (cytoplasm)
   Genes: YMC1

52. glycoaldehyde transport
   glycolaldehyde (s_0775) <-> glycolaldehyde (s_0777)  (cytoplasm)

53. guanine transport
   guanine (s_0787) <-> guanine (s_0789)  (cytoplasm)

54. guanosine transport
   guanosine (s_0790) -> guanosine (s_0792)  (cytoplasm)

55. hydroxymethylglutaryl-CoA transport
   3-hydroxy-3-methylglutaryl-CoA (s_0218) <-> 3-hydroxy-3-methylglutaryl-CoA (s_0221)  (cytoplasm)

56. indole-3-acetaldehyde transport
   indol-3-ylacetaldehyde (s_0850) <-> indol-3-ylacetaldehyde (s_0852)  (cytoplasm)

57. indole-3-acetate transport
   indole-3-acetate (s_0853) <-> indole-3-acetate (s_0854)  (cytoplasm)

58. isoamyl alcohol transport
   isoamylol (s_0929) <-> isoamylol (s_0931)  (cytoplasm)

59. isobutyl alcohol transport
   isobutanol (s_0932) <-> isobutanol (s_0934)  (cytoplasm)

60. L-alanine transport
   L-alanine (s_0957) -> L-alanine (s_0955)  (cytoplasm)

61. L-erythro-4-hydroxyglutamate transport
   erythro-4-hydroxy-L-glutamic acid (s_0677) <-> erythro-4-hydroxy-L-glutamic acid (s_0678)  (cytoplasm)

62. L-isoleucine transport
   L-isoleucine (s_1018) -> L-isoleucine (s_1016)  (cytoplasm)

63. L-proline transport
   L-proline (s_1035) <-> L-proline (s_1037)  (cytoplasm)

64. methionine transport
   L-methionine (s_1031) -> L-methionine (s_1029)  (cytoplasm)
   Genes: GNP1

65. NH3 transport
   ammonium (s_0419) <-> ammonium (s_0421)  (cytoplasm)

66. O2 transport
   oxygen (s_1275) <-> oxygen (s_1278)  (cytoplasm)

67. panthetheine 4'-phosphate transport
   pantetheine 4'-phosphate (s_1307) <-> pantetheine 4'-phosphate (s_1308)  (cytoplasm)

68. phenylacetaldehyde transport
   phenylacetaldehyde (s_1318) <-> phenylacetaldehyde (s_1320)  (cytoplasm)

69. phenylalanine transport
   L-phenylalanine (s_1032) -> L-phenylalanine (s_1034)  (cytoplasm)

70. protoporphyrinogen IX transport
   protoporphyrinogen (s_1384) <-> protoporphyrinogen (s_1385)  (cytoplasm)

71. PRPP transport
   PRPP (s_1386) <-> PRPP (s_1387)  (cytoplasm)

72. pyrophosphate transport
   diphosphate (s_0633) <-> diphosphate (s_0636)  (cytoplasm)

73. quinolinate transport
   quinolinate (s_1403) <-> quinolinate (s_1404)  (cytoplasm)

74. riboflavin transport
   riboflavin (s_1405) -> riboflavin (s_1407)  (cytoplasm)

75. S-adenosyl-L-homocysteine transport
   S-adenosyl-L-homocysteine (s_1413) <-> S-adenosyl-L-homocysteine (s_1415)  (cytoplasm)

76. serine transport
   L-serine (s_1039) <-> L-serine (s_1042)  (cytoplasm)
   Genes: GNP1

77. threonine transport
   L-threonine (s_1045) -> L-threonine (s_1047)  (cytoplasm)
   Genes: GNP1

78. tryptophan transport
   L-tryptophan (s_1048) -> L-tryptophan (s_1050)  (cytoplasm)

79. tryptophol transport
   tryptophol (s_1529) <-> tryptophol (s_1531)  (cytoplasm)

80. tyrosine transport
   L-tyrosine (s_1051) -> L-tyrosine (s_1053)  (cytoplasm)

81. valine transport
   L-valine (s_1056) <-> L-valine (s_1058)  (cytoplasm)

82. water diffusion
   H2O (s_0803) <-> H2O (s_0807)  (cytoplasm)

83. proton leak
   H+ (s_0794) -> H+ (s_0799)  (cytoplasm)

84. heme a transport
   heme a (s_0811) <-> heme a (s_3714)  (cytoplasm)

85. N-acetyl-L-glutamate transport
   N-acetyl-L-glutamate (s_4173) <-> N-acetyl-L-glutamate (s_1192)  (cytoplasm)
   Note: added after the Biolog update (PR #149); N-acetyl-L-glutamate_N Source

86. nicotinate transport
   H+ (s_0794) + nicotinate (s_1219) <-> H+ (s_0799) + nicotinate (s_1221)  (cytoplasm)

87. propionyl-CoA transport
   ATP + H2O + propionyl-CoA -> ADP + H+ + phosphate + propionyl-CoA  (cytoplasm)
   Note: added after Gapfilling (PR #185); unknown transporter

88. oleate transport
   oleate (s_1260) <-> oleate (s_3677)  (cytoplasm)

89. L-glutamine transport
   L-glutamine (s_0999) <-> L-glutamine (s_3755)  (cytoplasm)

90. O-acetyl-L-serine transport
   O-acetyl-L-serine (s_1234) <-> O-acetyl-L-serine (s_3905)  (cytoplasm)

91. hydrogen sulfide transport
   hydrogen sulfide (s_0841) <-> hydrogen sulfide (s_3906)  (cytoplasm)

92. L-cysteinylglycine transport
   H+ (s_0794) + L-cysteinylglycine (s_0983) <-> H+ (s_0799) + L-cysteinylglycine (s_3925)  (cytoplasm)

93. thiosulfate transport
   thiosulfate (s_4113) <-> thiosulfate (s_4010)  (cytoplasm)

94. sulphite transport
   sulphite (s_1469) <-> sulphite (s_4011)  (cytoplasm)

95. ethyl hexanoate transport, mitochondrial
   ethyl hexanoate (s_4212) <-> ethyl hexanoate (s_4221)  (cytoplasm)
   Note: added for FA ester pathways (PR #190)

96. ethyl octanoate transport, mitochondrial
   ethyl octanoate (s_4214) <-> ethyl octanoate (s_4222)  (cytoplasm)
   Note: added for FA ester pathways (PR #190)

97. ethyl butanoate transport, mitochondrial
   ethyl butanoate (s_4216) <-> ethyl butanoate (s_4223)  (cytoplasm)
   Note: added for FA ester pathways (PR #190)

98. hexyl acetate transport, mitochondrial
   hexyl acetate (s_4218) -> hexyl acetate (s_4224)  (cytoplasm)
   Note: added for FA ester pathways (PR #190)

99. ethyl decanoate transport, mitochondrial
   ethyl decanoate (s_4220) -> ethyl decanoate (s_4225)  (cytoplasm)
   Note: added for FA ester pathways (PR #190)

100. ethyl acetate transport, mitochondrial
   ethyl acetate (s_4231) -> ethyl acetate (s_0685)  (cytoplasm)
   Note: added for FA ester pathways (PR #190)

101. 1-propyl alcohol transport, mitochondrial
   propanol (s_4235) <-> propanol (s_4233)  (cytoplasm)
   Note: added for FA ester pathways (PR #190)

102. methionol transport, mitochondrial
   methionol (s_4241) <-> methionol (s_4239)  (cytoplasm)
   Note: added for FA ester pathways (PR #190)

103. tyrosol transport, mitochondrial
   tyrosol (s_4247) <-> tyrosol (s_4245)  (cytoplasm)
   Note: added for FA ester pathways (PR #190)

104. ethyl propionate transport, mitochondrial
   ethyl propionate (s_4253) <-> ethyl propionate (s_4261)  (cytoplasm)
   Note: added for FA ester pathways (PR #190)

105. polyphosphate transport, c-m
   H+ (s_0794) + polyphosphate (s_4018) <-> H+ (s_0799) + polyphosphate (s_4291)  (cytoplasm)
   Note: Volatile esters and polyphosphate curation (PR #337)